One subsystem of AGORA2 Clostridium clostridioforme 2 1 49FAA, a genome-scale metabolic model of Clostridium clostridioforme 2 1 49FAA, version 2.01: 3 reactions and 11 genes.

1. geranyl-diphosphate diphosphate-lyase [(3R)-linalool-forming]
   Geranyl diphosphate + H2O <-> (3R)-Linalool + Diphosphate  (cytosol)
   Genes: HMPREF9467_RS17465 or WP_002586797.1 or HMPREF9467_RS13280 or WP_002567726.1

2. geranial:NAD+ oxidoreductase
   H2O + NAD+ + trans-Citral <-> Geranic acid + 2 H+ + NADH  (cytosol)
   Genes: HMPREF9467_RS18310 or WP_002595653.1

3. 3-hydroxy-3-(4-methylpent-3-en-1-yl)glutaryl-CoA acetate-lyase
   3-Hydroxy-3-(4-methylpent-3-en-1-yl)glutaryl-CoA <-> 7-Methyl-3-oxo-6-octenoyl-CoA + Acetate  (cytosol)
   Genes: WP_002585914.1 or HMPREF9467_RS08315 or WP_002585740.1 or HMPREF9467_RS09195 or HMPREF9467_RS20245

Subsystem: Geraniol degradation